One subsystem of AGORA 1.03 Mesorhizobium loti MAFF303099, a genome-scale metabolic model of Mesorhizobium loti MAFF303099: 9 reactions and 7 genes.

1. 4-amino-5-hydroxymethyl-2-methylpyrimidine synthetase
   5-amino-1-(5-phospho-D-ribosyl)imidazole + H2O -> 4-Amino-5-hydroxymethyl-2-methylpyrimidine + glycolaldehyde + 0.5 O2 + phosphate  (cytosol)
   Genes: g.571.peg.3655

2. hydroxymethylpyrimidine kinase (ATP), EC 2.7.1.49
   4-Amino-5-hydroxymethyl-2-methylpyrimidine + ATP -> 4-Amino-2-methyl-5-phosphomethylpyrimidine + ADP + H+  (cytosol)
   Genes: 266835.1.peg.4491

3. phosphomethylpyrimidine kinase, EC 2.7.4.7
   4-Amino-2-methyl-5-phosphomethylpyrimidine + ATP -> 2-Methyl-4-amino-5-hydroxymethylpyrimidine diphosphate + ADP  (cytosol)
   Genes: 266835.1.peg.4491

4. thiamine-phosphate diphosphorylase, EC 2.5.1.3
   2-Methyl-4-amino-5-hydroxymethylpyrimidine diphosphate + 4-Methyl-5-(2-phosphoethyl)-thiazole + H+ -> Diphosphate + Thiamin monophosphate  (cytosol)
   Genes: 266835.1.peg.4492

5. 4-amino-2-methyl-5-phosphomethylpyrimidine synthetase
   5-amino-1-(5-phospho-D-ribosyl)imidazole + H2O + NAD+ -> 4-Amino-2-methyl-5-phosphomethylpyrimidine + 2 Formate + 3 H+ + NADH  (cytosol)
   Genes: 266835.1.peg.4496

6. Glycine oxidase
   Glycine + O2 -> Hydrogen peroxide + Iminoglycine  (cytosol)
   Genes: g.571.peg.3437

7. GLYO1
   Glycine + H2O + O2 -> glyoxylate + Hydrogen peroxide + Ammonium  (cytosol)
   Genes: g.571.peg.3437

8. thiazole phosphate synthesis
   ATP + L-cysteine + 1-deoxy-D-xylulose 5-phosphate + L-tyrosine -> 4-Hydroxy-benzyl alcohol + 4-Methyl-5-(2-phosphoethyl)-thiazole + L-alanine + AMP + CO2 + H2O + H+ + Diphosphate  (cytosol)
   Genes: 266835.1.peg.4493

9. Thiamin Pyrophosphokinase (Ec 2.7.6.2)
   ATP + Thiamin -> AMP + H+ + Thiamine diphosphate  (cytosol)
   Genes: g.571.peg.2138

Subsystem: Thiamine metabolism